# Cardiolipin Biosynthesis CL(i-12:0/i-12:0/14:0/21:0) (SMP0430994)

Organism: Mus musculus
Category: Metabolite Pathway / Metabolic

## Summary
Cardiolipin (CL) is an important component of the inner mitochondrial membrane where it constitutes about 20% of the total lipid composition. It is essential for the optimal function of numerous enzymes that are involved in mitochondrial energy metabolism (Wikipedia). Cardiolipin biosynthesis occurs mainly in the mitochondria, but there also exists an alternative synthesis route for CDP-diacylglycerol that takes place in the endoplasmic reticulum. This second route may supplement this pathway. All membrane-localized enzymes are coloured dark green in the image. First, dihydroxyacetone phosphate (or glycerone phosphate) from glycolysis is used by the cytosolic enzyme glycerol-3-phosphate dehydrogenase [NAD(+)] to synthesize sn-glycerol 3-phosphate. Second, the mitochondrial outer membrane enzyme glycerol-3-phosphate acyltransferase esterifies an acyl-group to the sn-1 position of sn-glycerol 3-phosphate to form 1-acyl-sn-glycerol 3-phosphate (lysophosphatidic acid or LPA). Third, the enzyme 1-acyl-sn-glycerol-3-phosphate acyltransferase converts LPA into phosphatidic acid (PA or 1,2-diacyl-sn-glycerol 3-phosphate) by esterifying an acyl-group to the sn-2 position of the glycerol backbone. PA is then transferred to the inner mitochondrial membrane to continue cardiolipin synthesis. Fourth, magnesium-dependent phosphatidate cytidylyltransferase catalyzes the conversion of PA into CDP-diacylglycerol. Fifth, CDP-diacylglycerol--glycerol-3-phosphate 3-phosphatidyltransferase synthesizes phosphatidylglycerophosphate (PGP). Sixth, phosphatidylglycerophosphatase and protein-tyrosine phosphatase dephosphorylates PGP to form phosphatidylglycerol (PG). Last, cardiolipin synthase catalyzes the synthesis of cardiolipin by transferring a phosphatidyl group from a second CDP-diacylglycerol to PG. It requires a divalent metal cation cofactor.

## Proteins
Glycerol-3-phosphate dehydrogenase [NAD(+)], cytoplasmic (Gpd1, P13707); Glycerol-3-phosphate dehydrogenase [NAD(+)], cytoplasmic (Gpd1, Q5DTS5); 1-Acyl-sn-glycerol-3-phosphate acyltransferase epsilon (Agpat5, Q9D1E8); 1-acyl-sn-glycerol-3-phosphate acyltransferase epsilon (Agpat5, Q8CGN6); Phosphatidate cytidylyltransferase 2 (Cds2, Q99L43); Phosphatidate cytidylyltransferase 2 (Cds2, Q6NSU1); CDP-diacylglycerol--glycerol-3-phosphate 3-phosphatidyltransferase, mitochondrial (Pgs1, Q8BHF7); CDP-diacylglycerol--glycerol-3-phosphate 3-phosphatidyltransferase, mitochondrial (Pgs1, Q8R4R7); Phosphatidylglycerophosphatase and protein-tyrosine phosphatase 1 (Ptpmt1, Q66GT5); Phosphatidylglycerophosphatase and protein-tyrosine phosphatase 1 (Ptpmt1, Q9D622); Glycerol-3-phosphate acyltransferase; Cardiolipin synthase

## Genes in the diagram
Gpam, Crls1

## Metabolites
CDP-DG(i-12:0/i-12:0); Coenzyme A; Cytidine monophosphate; Cytidine triphosphate; Dihydroxyacetone phosphate; Glycerol 3-phosphate; Hydrogen Ion; Isododecanoyl-CoA; LysoPA(i-12:0/0:0); NAD; NADH; PA(i-12:0/i-12:0); PG(16:0/16:0); PGP(i-12:0/i-12:0); Phosphate; Pyrophosphate; Water

## Reactions among these elements
1. Dihydroxyacetone phosphate + NADH => Glycerol 3-phosphate + NAD; catalyst: Glycerol-3-phosphate dehydrogenase [NAD(+)], cytoplasmic (Gpd1)
2. Isododecanoyl-CoA + Glycerol 3-phosphate => Coenzyme A + LysoPA(i-12:0/0:0); catalyst: Glycerol-3-phosphate acyltransferase
3. LysoPA(i-12:0/0:0) + Isododecanoyl-CoA => PA(i-12:0/i-12:0) + Coenzyme A; catalyst: 1-Acyl-sn-glycerol-3-phosphate acyltransferase epsilon
4. Cytidine triphosphate + PA(i-12:0/i-12:0) => Pyrophosphate + CDP-DG(i-12:0/i-12:0); catalyst: Phosphatidate cytidylyltransferase 2
5. CDP-DG(i-12:0/i-12:0) + Glycerol 3-phosphate => PGP(i-12:0/i-12:0) + Cytidine monophosphate; catalyst: CDP-diacylglycerol--glycerol-3-phosphate 3-phosphatidyltransferase, mitochondrial

## References
PMID 3027100, PMID 3755721, PMID 3015943, PMID 1721057, PMID 16682971, PMID 16141072